GCA_025147325.1 (dienerlab/2026_strain_course): LWP-GS
Organism: an organism or community that the file does not name
3 reactions and 2 genes.

1. Formate:tetrahydrofolate ligase (ADP-forming), EC 6.3.4.3
   ATP + Formate + Tetrahydrofolate → ADP + Phosphate + 10-Formyltetrahydrofolate  (cytosol)
   Genes: CP102262_1_2432

2. 5,10-Methenyltetrahydrofolate 5-hydrolase(decyclizing), EC 3.5.4.9
   H2O + 5-10-Methenyltetrahydrofolate ⇌ H+ + 10-Formyltetrahydrofolate  (cytosol)
   Genes: CP102262_1_1870

3. 5,10-methylenetetrahydrofolate:NADP+ oxidoreductase, EC 1.5.1.5
   NADP + 5-10-Methylenetetrahydrofolate ⇌ NADPH + 5-10-Methenyltetrahydrofolate  (cytosol)
   Genes: CP102262_1_1870

Genes: CP102262_1_2432, CP102262_1_1870